Glycine, serine and threonine metabolism in Chlamydia trachomatis serovar B (strain Jali20/OT)
Subsystem of Path2Models BMID000000141189, a genome-scale metabolic model of Chlamydia trachomatis serovar B (strain Jali20/OT). It holds 10 reactions and 14 genes.
The model assigns no subsystems; reactions are grouped by the KEGG pathway of their KEGG reaction, so a group may be only a fragment of its pathway. Arrows are two-way because the pipeline did not curate directions.

1. 2-Phospho-D-glycerate 2,3-phosphomutase, EC 5.4.2.1, 5.4.2.4
   3-phospho-D-glycerate ⇌ 2-phospho-D-glycerate  (intracellular)
   Genes: JALI_7271 or MetaCyc_GJU4_763_MONOMER

2. ATP:L-aspartate 4-phosphotransferase, EC 2.7.2.4
   ATP + L-aspartate(1-) ⇌ 4-phosphonato-L-aspartic acid(2-) + ADP  (intracellular)
   Genes: JALI_3601 or MetaCyc_GJU4_383_MONOMER or MetaCyc_GJU4_713_MONOMER

3. L-Aspartate-4-semialdehyde:NADP+ oxidoreductase (phosphorylating), EC 1.2.1.11
   H(+) + 4-phosphonato-L-aspartic acid(2-) + NADPH ⇌ L-aspartate 4-semialdehyde + NADP(+) + phosphate  (intracellular)
   Genes: JALI_3611 or MetaCyc_GJU4_384_MONOMER

4. L-homoserine:NADP+ oxidoreductase, EC 1.1.1.3
   H(+) + L-aspartate 4-semialdehyde + NADPH ⇌ L-homoserine zwitterion + NADP(+)  (intracellular)
   Genes: MetaCyc_GJU4_383_MONOMER

5. dihydrolipoylprotein:NAD+ oxidoreductase, EC 1.8.1.4
   H(+) + NADH(2-) + lipoylprotein ⇌ dihydrolipoylprotein + NAD(+)  (intracellular)
   Genes: JALI_5601

6. S-aminomethyldihydrolipoylprotein:(6S)-tetrahydrofolate aminomethyltransferase (ammonia-forming), EC 2.1.2.10
   NH4(+) + dihydrolipoylprotein + (6R)-5,10-methylenetetrahydrofolate ⇌ (6S)-5,6,7,8-tetrahydrofolate + S(8)-aminomethyldihydrolipoylprotein  (intracellular)
   Genes: JALI_4331

7. 5,10-Methylenetetrahydrofolate:glycine hydroxymethyltransferase, EC 2.1.2.1
   (6R)-5,10-methylenetetrahydrofolate + H2O + glycine ⇌ L-serine + (6S)-5,6,7,8-tetrahydrofolate  (intracellular)
   Genes: JALI_4331 or MetaCyc_GJU4_458_MONOMER

8. CDP-diacylglycerol:L-serine 3-phosphatidyltransferase, EC 2.7.8.8
   H(+) + CMP + 3-sn-phosphatidyl-L-serine ⇌ a CDP-diacylglycerol + L-serine  (intracellular)
   Genes: JALI_8341 or MetaCyc_GJU4_879_MONOMER

9. L-serine hydro-lyase [adding 1-C-(indol-3-yl)glycerol 3-phosphate; L-tryptophan and glyceraldehyde-3-phosphate-forming], EC 4.2.1.20
   H2O + D-glyceraldehyde 3-phosphate + L-tryptophan zwitterion ⇌ L-serine + (1S,2R)-1-C-(indol-3-yl)glycerol 3-phosphate(2-)  (intracellular)
   Genes: JALI_1641 or MetaCyc_GJU4_176_MONOMER

10. L-Serine:glyoxylate aminotransferase, EC 2.6.1.45
   L-serine + glyoxylate ⇌ glycine + 3-hydroxypyruvate  (intracellular)
   Genes: JALI_4331

Genes: JALI_7271, MetaCyc_GJU4_763_MONOMER, JALI_3601, MetaCyc_GJU4_383_MONOMER, MetaCyc_GJU4_713_MONOMER, JALI_4331, MetaCyc_GJU4_458_MONOMER, JALI_3611, MetaCyc_GJU4_384_MONOMER, JALI_5601, JALI_8341, MetaCyc_GJU4_879_MONOMER, JALI_1641, MetaCyc_GJU4_176_MONOMER